Cardiolipin Biosynthesis CL(8:0/10:0/i-13:0/24:0) (SMP0228380)

Organism: Homo sapiens
Category: Metabolite Pathway / Metabolic

Description:
Cardiolipin (CL) is an important component of the inner mitochondrial membrane where it constitutes about 20% of the total lipid composition. It is essential for the optimal function of numerous enzymes that are involved in mitochondrial energy metabolism (Wikipedia). Cardiolipin biosynthesis occurs mainly in the mitochondria, but there also exists an alternative synthesis route for CDP-diacylglycerol that takes place in the endoplasmic reticulum. This second route may supplement this pathway. All membrane-localized enzymes are coloured dark green in the image. First, dihydroxyacetone phosphate (or glycerone phosphate) from glycolysis is used by the cytosolic enzyme glycerol-3-phosphate dehydrogenase [NAD(+)] to synthesize sn-glycerol 3-phosphate. Second, the mitochondrial outer membrane enzyme glycerol-3-phosphate acyltransferase esterifies an acyl-group to the sn-1 position of sn-glycerol 3-phosphate to form 1-acyl-sn-glycerol 3-phosphate (lysophosphatidic acid or LPA). Third, the enzyme 1-acyl-sn-glycerol-3-phosphate acyltransferase converts LPA into phosphatidic acid (PA or 1,2-diacyl-sn-glycerol 3-phosphate) by esterifying an acyl-group to the sn-2 position of the glycerol backbone. PA is then transferred to the inner mitochondrial membrane to continue cardiolipin synthesis. Fourth, magnesium-dependent phosphatidate cytidylyltransferase catalyzes the conversion of PA into CDP-diacylglycerol. Fifth, CDP-diacylglycerol--glycerol-3-phosphate 3-phosphatidyltransferase synthesizes phosphatidylglycerophosphate (PGP). Sixth, phosphatidylglycerophosphatase and protein-tyrosine phosphatase dephosphorylates PGP to form phosphatidylglycerol (PG). Last, cardiolipin synthase catalyzes the synthesis of cardiolipin by transferring a phosphatidyl group from a second CDP-diacylglycerol to PG. It requires a divalent metal cation cofactor.

Proteins:
Glycerol-3-phosphate dehydrogenase [NAD(+)], cytoplasmic (GPD1, P21695); 1-Acyl-sn-glycerol-3-phosphate acyltransferase epsilon (AGPAT5, Q9NUQ2); Phosphatidate cytidylyltransferase 2 (CDS2, O95674); CDP-diacylglycerol--glycerol-3-phosphate 3-phosphatidyltransferase, mitochondrial (PGS1, Q32NB8); Phosphatidylglycerophosphatase and protein-tyrosine phosphatase 1 (PTPMT1, Q8WUK0); Cardiolipin synthase (CRLS1, Q9UJA2); Glycerol-3-phosphate acyltransferase

Genes in the diagram:
GPAM

Metabolites:
Coenzyme A; Cytidine monophosphate; Cytidine triphosphate; Decanoyl-CoA; Dihydroxyacetone phosphate; Glycerol 3-phosphate; Hydrogen Ion; LysoPA(8:0/0:0); NAD; NADH; Octanoyl-CoA; PA(8:0/10:0); PG(16:0/16:0); Phosphate; Pyrophosphate; Water

Reactions among these elements:
1. Dihydroxyacetone phosphate + NADH => Glycerol 3-phosphate + NAD; catalysed by Glycerol-3-phosphate dehydrogenase [NAD(+)], cytoplasmic (GPD1)
2. Octanoyl-CoA + Glycerol 3-phosphate => Coenzyme A + LysoPA(8:0/0:0); catalysed by Glycerol-3-phosphate acyltransferase (GPAM)

References:
PMID 16678169, PMID 21173190, PMID 22409430, PMID 18238778, PMID 24549054, PMID 7772607, PMID 14702039, PMID 17974005